Pantothenate and CoA biosynthesis in Paraclostridium bifermentans
Subsystem of 1490.0 (lanl/friendlyNets), a genome-scale metabolic model of Paraclostridium bifermentans. It holds 10 reactions and 6 genes.
The model file names no subsystems; reactions are grouped by the subsystem or pathway that their identifiers have in BiGG, VMH, KEGG or MetaCyc, so a group may be only a fragment of its pathway.

reaction | equation | compartment | EC | gene rule | PMID
CoA:apo-[acyl-carrier-protein] pantetheinephosphotransferase | apo-ACP + CoA <-> Adenosine 3-5-bisphosphate + ACP | cytosol | 2.7.8.-, 2.7.8.7 | WP_025161275.1 | -
ATP:pantothenate 4'-phosphotransferase | ATP + PAN -> ADP + H+ + 4-phosphopantothenate | cytosol | 2.7.1.33 | KXZ80_RS15375 [WP_021429492.1] | -
(R)-4'-Phosphopantothenate:L-cysteine ligase | CTP + L-Cysteine + 4-phosphopantothenate -> (R)-4'-Phosphopantothenoyl-L-cysteine + PPi + CMP + 2 H+ | cytosol | 6.3.2.5 | coaBC [WP_021433849.1] | -
N-[(R)-4'-Phosphopantothenoyl]-L-cysteine carboxy-lyase | H+ + (R)-4'-Phosphopantothenoyl-L-cysteine -> CO2 + Phosphopantetheine | cytosol | 4.1.1.36 | coaBC [WP_021433849.1] | -
ATP:pantetheine-4'-phosphate adenylyltransferase | Phosphopantetheine + ATP -> PPi + Dephospho-CoA | cytosol | 2.7.7.3 | coaD [WP_021433837.1] | -
ATP:dephospho-CoA 3'-phosphotransferase | Dephospho-CoA + ATP -> ADP + CoA + H+ | cytosol | 2.7.1.24 | WP_021428603.1 | -
(R)-4'-Phosphopantothenate:L-cysteine ligase | ATP + L-Cysteine + 4-phosphopantothenate -> PPi + AMP + 2 H+ + (R)-4'-Phosphopantothenoyl-L-cysteine | cytosol | 6.3.2.5, 6.3.2.51 | coaBC [WP_021433849.1] | -
ATP:pantothenate 4'-phosphotransferase | N-Pantothenoylcysteine + ATP -> ADP + H+ + (R)-4'-Phosphopantothenoyl-L-cysteine | cytosol | 2.7.1.33 | KXZ80_RS15375 [WP_021429492.1] | -
5,10-Methylenetetrahydrofolate:3-methyl-2-oxobutanoate hydroxymethyltransferase | 3-Methyl-2-oxobutanoate + H2O + 5-10-Methylenetetrahydrofolate <-> 2-Dehydropantoate + Tetrahydrofolate | cytosol | 2.1.2.11 | WP_021429288.1 | -
ATP:pantothenate 4'-phosphotransferase | Pantetheine + ATP -> ADP + H+ + Phosphopantetheine | cytosol | 2.7.1.33, 2.7.1.34 | KXZ80_RS15375 [WP_021429492.1] | -